One subsystem of AGORA2 Salmonella enterica subsp enterica serovar Paratyphi B str SPB7, a genome-scale metabolic model of Salmonella enterica subsp enterica serovar Paratyphi B str SPB7, version 2.01: 28 reactions and 31 genes.

reaction | equation | compartment | EC | gene rule | PMID
4-amino-4-deoxychorismate synthase | chorismate + L-glutamine => 4-amino-4-deoxychorismate + L-glutamate | cytosol | 2.6.1.85 | 272994.6.1142_22.peg or 272994.6.3492_21.peg | -
4-aminobenzoate synthase | 4-amino-4-deoxychorismate => 4-Aminobenzoate + H+ + Pyruvate | cytosol | 4.1.3.38 | 272994.6.1887.peg | -
dihydropteroate synthase | 2-Amino-4-hydroxy-6-hydroxymethyl-7,8-dihydropteridine + 4-Aminobenzoate => Dihydropteroate + H2O | cytosol | 2.5.1.15 | (WP_000764711.1 or SPAB_RS16695) or WP_000445191.1 | -
dihydrofolate synthase | ATP + Dihydropteroate + L-glutamate => ADP + 7,8-Dihydrofolate + H+ + phosphate | cytosol | 6.3.2.12 | 272994.6.500_11_19.peg | -
dihydrofolate reductase | 7,8-Dihydrofolate + NADP+ <=> Folate + NADPH | cytosol | 1.5.1.3 | SPAB_RS00435 or WP_000624379.1 | -
Dihydrofolate Reductase | 7,8-Dihydrofolate + H+ + NADPH <=> NADP+ + 5,6,7,8-Tetrahydrofolate | cytosol | 1.5.1.3 | 272994.6.90_12.peg | -
5-Formyltetrahydrofolate:L-glutamate N-formiminotransferase | 5-formyltetrahydrofolate(2-) + L-glutamate <=> H+ + N-Formyl-L-glutamate + 5,6,7,8-Tetrahydrofolate | cytosol | - | SPAB_RS17270 or WP_001285165.1 | -
TetrahydrofolateL-glutamate gamma-ligase (ADP-forming) | ATP + L-glutamate + 5,6,7,8-Tetrahydrofolate => ADP + H+ + phosphate + Tetrahydrofolyl-[Glu](2) | cytosol | 6.3.2.17 | 272994.6.500_11_19.peg | -
Glutamate formiminotransferase (EC 2.1.2.5) @ Glutamate formyltransferase | 5-Formiminotetrahydrofolate + L-glutamate <=> N-Formimidoyl-L-glutamate + H+ + 5,6,7,8-Tetrahydrofolate | cytosol | 2.1.2.5 | WP_001285165.1 or SPAB_RS17270 | -
Glycine Cleavage System | Glycine + NAD+ + 5,6,7,8-Tetrahydrofolate => CO2 + 5,10-Methylenetetrahydrofolate + NADH + Ammonium | cytosol | 2.1.2.10 | WP_001266937.1 or WP_000972961.1 or (WP_001028589.1 or SPAB_RS01805) | -
methylenetetrahydrofolate reductase NADPH2 | 5-Methyltetrahydrofolate + NADP+ <=> 2 H+ + 5,10-Methylenetetrahydrofolate + NADPH | cytosol | 1.5.1.20 | SPAB_RS20700 or WP_000007507.1 | -
Methylenetetrahydrofolate Dehydrogenase (NADP) | 5,10-Methylenetetrahydrofolate + NADP+ <=> 5,10-Methenyltetrahydrofolate + NADPH | cytosol | 1.5.1.5 | SPAB_RS12315 and SPAB_RS12315 | -
aminomethyltransferase | 5-formyltetrahydrofolate(2-) + H+ <=> H2O + 5,10-Methenyltetrahydrofolate | cytosol | - | WP_001028589.1 or SPAB_RS01805 | -
Methenyltetrahydrofolate Cyclohydrolase | H2O + 5,10-Methenyltetrahydrofolate <=> 10-Formyltetrahydrofolate + H+ | cytosol | 3.5.4.9 | SPAB_RS12315 and SPAB_RS12315 | -
Folylpolyglutamate Synthetase (10Fthf) | 10-Formyltetrahydrofolate + ATP + 4 L-glutamate => 10-formyltetrahydrofolate-[Glu](5) + ADP + 3 H2O + H+ + phosphate | cytosol | 6.3.2.17 | SPAB_RS02505 and SPAB_RS02505 | -
formyltetrahydrofolate deformylase | 10-Formyltetrahydrofolate + H2O => Formate + H+ + 5,6,7,8-Tetrahydrofolate | cytosol | 3.5.1.10 | SPAB_RS06035 or WP_001191156.1 | -
rxn03005 | N2-Formyl-N1-(5-phospho-D-ribosyl)glycinamide + 2 H+ + 5,6,7,8-Tetrahydrofolate <=> N1-(5-Phospho-D-ribosyl)glycinamide + H2O + 5,10-Methenyltetrahydrofolate | cytosol | - | WP_001028589.1 or SPAB_RS01805 | -
dihydropteroate synthase | 2-Amino-4-hydroxy-6-hydroxymethyl-7,8-dihydropteridine diphosphate + 4-Aminobenzoate => Dihydropteroate + Diphosphate | cytosol | 2.5.1.15 | 272994.6.3320.peg | -
Meso-diaminopimelate D-dehydrogenase | meso-2,6-Diaminoheptanedioate + H2O + NADP+ <=> H+ + L-2-Amino-6-oxopimelate + NADPH + Ammonium | cytosol | 1.4.1.16 | 272994.6.3028.peg or 272994.6.505.peg | -
Dihydroneopterin triphosphate pyrophosphatase | 7,8-dihydroneopterin 3-triphosphate(4-) + H2O => Dihydroneopterin monophosphate + H+ + Diphosphate | cytosol | 3.6.1.- | - | -
Dihydroneopterin monophosphate dephosphorylase | Dihydroneopterin monophosphate + H2O => Dihydroneopterin + phosphate | cytosol | 3.6.1.- | - | -
dihydroneopterin aldolase | Dihydroneopterin => 2-Amino-4-hydroxy-6-hydroxymethyl-7,8-dihydropteridine + glycolaldehyde | cytosol | 4.1.2.25 | 272994.6.3230_7.peg | -
2-amino-4-hydroxy-6-hydroxymethyldihydropteridine diphosphokinase | 2-Amino-4-hydroxy-6-hydroxymethyl-7,8-dihydropteridine + ATP => 2-Amino-4-hydroxy-6-hydroxymethyl-7,8-dihydropteridine diphosphate + AMP + H+ | cytosol | 2.7.6.3 | 272994.6.193.peg | -
5-Formethyltetrahydrofolate Cyclo-Ligase | 5-formyltetrahydrofolate(2-) + ATP => ADP + 5,10-Methenyltetrahydrofolate + phosphate | cytosol | 6.3.3.2 | (WP_001524863.1 or SPAB_RS15515) or WP_001263758.1 | -
GTP 7, 8-8, 9-Dihydrolase | GTP + H2O => Formamidopyrimidine nucleoside triphosphate | cytosol | 3.5.4.16 | SPAB_RS03380 | -
Formamidopyrimidine Nucleoside Triphosphate 7, 8-8, 9-Dihydrolase | Formamidopyrimidine nucleoside triphosphate + H2O => 2,5-Diaminopyrimidine nucleoside triphosphate + Formate + H+ | cytosol | 3.5.4.16 | SPAB_RS03380 | -
GTP 7, 8-8, 9-Dihydrolase | 2,5-Diaminopyrimidine nucleoside triphosphate => 2,5-Diamino-6-(5-triphosphoryl-3,4-trihydroxy-2-oxopentyl)- amino-4-oxopyrimidine | cytosol | 3.5.4.16 | SPAB_RS03380 | -
2-Amino-4-Hydroxy-6- (Erythro-1, 2, 3-Trihydroxypropyl) Dihydropteridine Triphosphate 7, 8-8, 9-Dihydrolase | 7,8-dihydroneopterin 3-triphosphate(4-) + H2O => 2,5-Diamino-6-(5-triphosphoryl-3,4-trihydroxy-2-oxopentyl)- amino-4-oxopyrimidine | cytosol | 3.5.4.16 | SPAB_RS03380 | -

Genes: SPAB_RS17270, WP_001285165.1, 272994.6.1887.peg, 272994.6.1142_22.peg, 272994.6.3492_21.peg, 272994.6.3028.peg, 272994.6.505.peg, SPAB_RS00435, WP_000624379.1, 272994.6.90_12.peg, 272994.6.500_11_19.peg, 272994.6.3230_7.peg, WP_000764711.1, SPAB_RS16695, WP_000445191.1, 272994.6.3320.peg, WP_001028589.1, SPAB_RS01805, SPAB_RS02505, WP_001524863.1, SPAB_RS15515, WP_001263758.1, SPAB_RS06035, WP_001191156.1, WP_001266937.1, WP_000972961.1, 272994.6.193.peg, SPAB_RS20700, WP_000007507.1, SPAB_RS12315, SPAB_RS03380

Subsystem: Folate metabolism